UDP-alpha-D-galactose biosynthesis in an organism or community that the file does not name
Subsystem of MGYG000313469.gff (ParkinsonLab/ChickenGIT_modeling), a genome-scale metabolic model of an organism or community that the file does not name. It holds 3 reactions and 1 gene.

reaction | equation | compartment | EC | gene rule | PMID
rxn00214_c0: UDPglucose 4-epimerase | UDP-glucose <-> UDP-galactose | cytosol | 5.1.3.2 | MGYG000313469_38_48_1049 | -
rxn00295_c0: UDP-N-acetyl-D-glucosamine 4-epimerase | UDP-N-acetylglucosamine <-> UDP-N-acetyl-D-galactosamine | cytosol | 5.1.3.7 | MGYG000313469_38_48_1049 | -
rxn02138_c0: dTDPglucose 4-epimerase | dTDPglucose <-> dTDP-galactose | cytosol | 5.1.3.2 | MGYG000313469_38_48_1049 | -